One subsystem of SRR9274793.asm1 (Gibbons-Lab/2021_microbiome_course_data), a genome-scale metabolic model of an organism or community that the file does not name: 65 reactions and 12 genes.
The model file names no subsystems; reactions are grouped by the subsystem or pathway that their identifiers have in BiGG, VMH, KEGG or MetaCyc, so a group may be only a fragment of its pathway.

reaction | equation | compartment | EC | gene rule | PMID
3 hydroxyacyl CoA dehydratase  3 hydroxyheptanoyl CoA | H2O + Hep 2 enoyl CoA <-> 3 Hydroxyheptanoyl CoA | cytosol | - | k141_104_15 | -
3 hydroxyacyl CoA dehydrogenase   3 oxoheptaryl CoA | 3 Hydroxyheptanoyl CoA + NAD+ -> 3 oxoheptanoyl CoA + H+ + NADH | cytosol | - | k141_104_15 | -
3 hydroxyacyl CoA dehydratase  3 hydroxynonanoyl CoA | H2O + Nona 2 enoyl CoA <-> 3 Hydroxynonanoyl CoA | cytosol | - | k141_104_15 | -
3 hydroxyacyl CoA dehydrogenase  3 oxononaryl CoA | 3 Hydroxynonanoyl CoA + NAD+ -> 3 Oxononanoyl CoA + H+ + NADH | cytosol | - | k141_104_15 | -
3 hydroxyacyl CoA dehydratase  3 hydroxyphenyldecanoyl CoA | H2O + Phenyl deca 2 enoyl CoA <-> 3 Hydroxyphenyldecanoyl CoA | cytosol | - | k141_104_15 | -
3 hydroxyacyl CoA dehydrogenase  3 oxophenydecanoyl CoA | 3 Hydroxyphenyldecanoyl CoA + NAD+ -> 3 Oxophenyldecanoyl CoA + H+ + NADH | cytosol | - | k141_104_15 | -
3 hydroxyacyl CoA dehydratase  3 hydroxyphenylnonanoyl CoA | H2O + Phenyl nona 2 enoyl CoA <-> 3 Hydroxyphenylnonanoyl CoA | cytosol | - | k141_104_15 | -
3 hydroxyacyl CoA dehydrogenase  3 oxophenynonanoyl CoA | 3 Hydroxyphenylnonanoyl CoA + NAD+ -> 3 Oxophenylnonanoyl CoA + H+ + NADH | cytosol | - | k141_104_15 | -
3 hydroxyacyl CoA dehydratase  3 hydroxyphenyloctanoyl CoA | H2O + Phenyl octa 2 enoyl CoA <-> 3 Hydroxyphenyloctanoyl CoA | cytosol | - | k141_104_15 | -
3 hydroxyacyl CoA dehydrogenase  3 oxophenyoctanoyl CoA | 3 Hydroxyphenyloctanoyl CoA + NAD+ -> 3 Oxophenyloctanoyl CoA + H+ + NADH | cytosol | - | k141_104_15 | -
3 hydroxyacyl CoA dehydratase  3 hydroxyphenylheptanoyl CoA | H2O + Phenyl hepta 2 enoyl CoA <-> 3 Hydroxyphenylheptanoyl CoA | cytosol | - | k141_104_15 | -
3 hydroxyacyl CoA dehydrogenase  3 oxophenyheptanoyl CoA | 3 Hydroxyphenylheptanoyl CoA + NAD+ -> 3 Oxophenylheptanoyl CoA + H+ + NADH | cytosol | - | k141_104_15 | -
3 hydroxyacyl CoA dehydratase  3 hydroxyphenylhexanoyl CoA | H2O + Phenyl hexa 2 enoyl CoA <-> 3 Hydroxyphenylhexanoyl CoA | cytosol | - | k141_104_15 | -
3 hydroxyacyl CoA dehydrogenase  3 oxophenyhexanoyl CoA | 3 Hydroxyphenylhexanoyl CoA + NAD+ -> 3 Oxophenylhexanoyl CoA + H+ + NADH | cytosol | - | k141_104_15 | -
3 hydroxyacyl CoA dehydratase  3 hydroxyphenylpentanoyl CoA | H2O + Phenyl pent 2 enoyl CoA <-> 3 Hydroxyphenylpentanoyl CoA | cytosol | - | k141_104_15 | -
3 hydroxyacyl CoA dehydrogenase  3 oxophenypentanoyl CoA | 3 Hydroxyphenylpentanoyl CoA + NAD+ -> 3 Oxophenylpentanoyl CoA + H+ + NADH | cytosol | - | k141_104_15 | -
3 hydroxyacyl CoA dehydratase  3 hydroxyphenylbutyryl CoA | H2O + 4 Phenyl but 2 enoyl CoA <-> 3 Hydroxyphenylbutanoyl CoA | cytosol | - | k141_104_15 | -
3 hydroxyacyl CoA dehydrogenase  3 oxophenybutyryl CoA | 3 Hydroxyphenylbutanoyl CoA + NAD+ -> 3 Oxophenylbutanoyl CoA + H+ + NADH | cytosol | - | k141_104_15 | -
3 hydroxyacyl CoA dehydratase  3 hydroxy 6 acetylthiohexanoyl CoA | 6 acetylthiohex 2 enoyl CoA + H2O <-> 3 Hydroxy 6 acetylthiohexanoyl CoA | cytosol | - | k141_104_15 | -
3 hydroxyacyl CoA dehydrogenase  3 oxo 6acetylthiohexanoyl CoA | 3 Hydroxy 6 acetylthiohexanoyl CoA + NAD+ -> 3 Oxo 6 acetylthiohexanoyl CoA + H+ + NADH | cytosol | - | k141_104_15 | -
3 hydroxyacyl CoA dehydratase  3 hydroxy  7Z  tetradecenyl CoA | S 3 hydroxy 7Z tetradecenyl CoA <-> H2O + Trans cis tetradeca 2 7 dienoyl CoA | cytosol | - | k141_104_15 | -
Acyl CoA dehydrogenase  cis tetradec 7 enoyl CoA | FAD + Tetradecenoyl-CoA (n-C14:1CoA) <-> FADH2 + Trans cis tetradeca 2 7 dienoyl CoA | cytosol | - | - | -
3 hydroxyacyl CoA dehydratase  3 hydroxy  5Z  dodedecenyl CoA | S 3 hydroxy 5Z dodedecenyl CoA <-> Trans cis dodedeca 2 5 dienoyl CoA + H2O | cytosol | - | k141_104_15 | -
Acyl CoA dehydrogenase  cis dodedec 5 enoyl CoA  C121d5 | Cis dodedec 5 enoyl CoA + FAD + H+ <-> Trans cis dodedeca 2 5 dienoyl CoA + FADH2 | cytosol | - | - | -
3 hydroxyacyl CoA dehydratase  3 hydroxy  5Z  tetradecenyl CoA | 3-hydroxy-(5Z)-dodecenoyl-CoA <-> H2O + Trans cis tetradeca 2 5 dienoyl CoA | cytosol | - | k141_104_15 | -
3 hydroxyacyl CoA dehydratase  3 hydroxy  5Z 8Z  tetradec dienyl CoA | S 3 hydroxy 5Z 8Z tetradecedienyl CoA <-> H2O + Trans cis cis tetradec 2 5 8 trienoyl CoA | cytosol | - | k141_104_15 | -
3 hydroxyacyl CoA dehydratase  3 hydroxy  6Z  dodedecenyl CoA | S 3 hydroxy 6Z dodedecenyl CoA <-> Trans cis dodedec 2 6 dienoyl CoA + H2O | cytosol | - | k141_104_15 | -
3 hydroxyacyl CoA dehydratase  3 hydroxy  4Z  decenyl CoA | 3 Hydroxy 4Z decenoyl CoA <-> 2 trans 4 cis decadienoyl CoA + H2O | cytosol | - | k141_104_15 | -
2 4 dienoyl CoA reductase | 2 trans 4 cis decadienoyl CoA + H+ + NADPH -> Trans-Dec-2-enoyl-CoA + NADP+ | cytosol | - | k141_114_19 | -
Acyl CoA dehydrogenase  4 cis decenoyl CoA | 4 cis decenoyl CoA + FAD + 2 H+ <-> 2 trans 4 cis decadienoyl CoA + FADH2 | cytosol | - | - | -
Linoleoyl-CoA hydrolase (18:2(9Z,12Z)) | H2O + Linoleic coenzyme A -> CoA + H+ + Linoleic acid (all cis C18:2) n-6 | cytosol | 3.1.2.2 | k141_139_1 | -
Fatty acid  CoA ligase  tetradecenoate | ATP + CoA + Tetradecenoate (n-C14:1) -> AMP + Diphosphate + Tetradecenoyl-CoA (n-C14:1CoA) | cytosol | 6.2.1.3 | k141_144_46 or k141_156_20 or k141_197_42 or k141_219_49 or k141_58_1 | -
3 hydroxyacyl CoA dehydrogenase  3 oxo  7Z  tetradecenyl CoA | S 3 hydroxy 7Z tetradecenyl CoA + NAD+ -> 3 oxo 7Z tetradecenyl CoA + H+ + NADH | cytosol | - | k141_104_15 | -
Acetyl CoA C acyltransferase  cis dodedec 5 enoyl CoA  C121d5 | 3 oxo 7Z tetradecenyl CoA + CoA -> Acetyl-CoA + Cis dodedec 5 enoyl CoA | cytosol | - | - | -
Fatty acid synthase  n C80   lumped reaction | Acetyl-CoA + 8 H+ + 3 Malonyl CoA + 6 NADPH -> 3 CO2 + 4 CoA + 2 H2O + 6 NADP+ + Octanoate (n-C8:0) | cytosol | 2.3.1.85 | k141_174_9 or (k141_130_22 and k141_174_9) | -
Fatty acid synthase  n C100 | 3 H+ + Malonyl CoA + 2 NADPH + Octanoate (n-C8:0) -> CO2 + CoA + Decanoate (n-C10:0) + H2O + 2 NADP+ | cytosol | 2.3.1.85 | k141_174_9 or (k141_130_22 and k141_174_9) | -
Fatty acid synthase  n C120 | Decanoate (n-C10:0) + 3 H+ + Malonyl CoA + 2 NADPH -> CO2 + CoA + Dodecanoate (n-C12:0) + H2O + 2 NADP+ | cytosol | 2.3.1.85 | k141_174_9 or (k141_130_22 and k141_174_9) | -
Fatty acid synthase  n C140 | Dodecanoate (n-C12:0) + 3 H+ + Malonyl CoA + 2 NADPH -> CO2 + CoA + H2O + 2 NADP+ + Tetradecanoate (n-C14:0) | cytosol | 2.3.1.85 | k141_174_9 or (k141_130_22 and k141_174_9) | -
Fatty acid oxidation (tetradecanoate) | ATP + 7 CoA + 6 FAD + 6 H2O + 6 NAD+ + Tetradecanoate (n-C14:0) -> 7 Acetyl-CoA + AMP + 6 FADH2 + 6 H+ + 6 NADH + Diphosphate | cytosol | - | k141_104_15 | -
Fatty acid synthase  n C160 | 3 H+ + Malonyl CoA + 2 NADPH + Tetradecanoate (n-C14:0) -> CO2 + CoA + H2O + Hexadecanoate (n-C16:0) + 2 NADP+ | cytosol | 2.3.1.85 | k141_174_9 or (k141_130_22 and k141_174_9) | -
Fatty acid oxidation (n-C16:0) | ATP + 8 CoA + 7 FAD + 7 H2O + Hexadecanoate (n-C16:0) + 7 NAD+ -> 8 Acetyl-CoA + AMP + 7 FADH2 + 7 H+ + 7 NADH + Diphosphate | cytosol | - | k141_104_15 | -
Fatty acid synthase  n C180 | 3 H+ + Hexadecanoate (n-C16:0) + Malonyl CoA + 2 NADPH -> CO2 + CoA + H2O + 2 NADP+ + Octadecanoate (n-C18:0) | cytosol | 2.3.1.85 | k141_174_9 or (k141_130_22 and k141_174_9) | -
Fatty acid oxidation (octadecanoate) | ATP + 9 CoA + 8 FAD + 8 H2O + 8 NAD+ + Octadecanoate (n-C18:0) -> 9 Acetyl-CoA + AMP + 8 FADH2 + 8 H+ + 8 NADH + Diphosphate | cytosol | - | k141_104_15 | -
Fatty acid synthase  n C181 | 4 H+ + Hexadecanoate (n-C16:0) + Malonyl CoA + 3 NADPH + O2 -> CO2 + CoA + 3 H2O + 3 NADP+ + Octadecenoate (n-C18:1) | cytosol | - | k141_130_22 and k141_174_9 | -
FAO10 | ATP + 9 CoA + 7 FAD + 8 H2O + 8 NAD+ + Octadecenoate (n-C18:1) -> 9 Acetyl-CoA + AMP + 7 FADH2 + 8 H+ + 8 NADH + Diphosphate | cytosol | - | k141_104_15 | -
Fatty acid synthase  n C161 | 4 H+ + Malonyl CoA + 3 NADPH + O2 + Tetradecanoate (n-C14:0) -> CO2 + CoA + 3 H2O + Hexadecenoate (n-C16:1) + 3 NADP+ | cytosol | - | k141_130_22 and k141_174_9 | -
FAO11 | ATP + 8 CoA + 6 FAD + 7 H2O + Hexadecenoate (n-C16:1) + 7 NAD+ -> 8 Acetyl-CoA + AMP + 6 FADH2 + 7 H+ + 7 NADH + Diphosphate | cytosol | - | k141_104_15 | -
Long-Chain-Fatty-Acid Coenzyme A Ligase | ATP + CoA + Dodecanoate (n-C12:0) -> AMP + Dodecanoyl-CoA (n-C12:0CoA) + Diphosphate | cytosol | - | k141_144_46 or k141_156_20 or k141_197_42 or k141_219_49 or k141_58_1 | -
3 hydroxyacyl CoA dehydrogenase  3 oxo  5Z  dodedecenyl CoA | S 3 hydroxy 5Z dodedecenyl CoA + NAD+ -> 3 oxo 5Z dodedecenyl CoA + H+ + NADH | cytosol | - | k141_104_15 | -
Acetyl CoA C acyltransferase  cis dec 3 enoyl CoA  C101d3 | 3 oxo 5Z dodedecenyl CoA + CoA -> Acetyl-CoA + 1-decanoyl-CoA | cytosol | - | - | -
Decenyl coa cis trans isomerization  cis dec 3 enoyl CoA | 1-decanoyl-CoA -> Trans-Dec-2-enoyl-CoA + H+ | cytosol | - | k141_104_15 | -
3 hydroxyacyl CoA dehydrogenase  3 oxo  5Z  tetradecenyl CoA | 3-hydroxy-(5Z)-dodecenoyl-CoA + NAD+ -> 3 oxo 5Z tetradecenyl CoA + H+ + NADH | cytosol | - | k141_104_15 | -
3 hydroxyacyl CoA dehydrogenase  3 oxo  5Z 8Z  tetradec dienyl CoA | S 3 hydroxy 5Z 8Z tetradecedienyl CoA + NAD+ -> 3 oxo 5Z 8Z tetradec dienyl CoA + H+ + NADH | cytosol | - | k141_104_15 | -
Acetyl CoA C acyltransferase  cis cis dodedec 3 6 dienoyl CoA | 3 oxo 5Z 8Z tetradec dienyl CoA + CoA -> Acetyl-CoA + Cis cis dodedec 3 6 dienoyl CoA | cytosol | - | - | -
Cis trans isomerization  cis trans isomerization  3Z 6Z dodec dienoyl CoA | Cis cis dodedec 3 6 dienoyl CoA -> Trans cis dodedec 2 6 dienoyl CoA | cytosol | - | k141_104_15 | -
3 hydroxyacyl CoA dehydrogenase  3 oxo  6Z  dodedecenyl CoA | S 3 hydroxy 6Z dodedecenyl CoA + NAD+ -> 3 oxo 6Z dodedecenyl CoA + H+ + NADH | cytosol | - | k141_104_15 | -
Acetyl CoA C acyltransferase  4 cis decenoyl CoA | 3 oxo 6Z dodedecenyl CoA + CoA -> Acetyl-CoA + 4 cis decenoyl CoA | cytosol | - | - | -
3 hydroxyacyl CoA dehydrogenase  3 oxo  4Z  decenyl CoA | 3 Hydroxy 4Z decenoyl CoA + NAD+ -> 3 oxo 4Z decenoyl CoA + H+ + NADH | cytosol | - | k141_104_15 | -
Palmitoyl Coenzyme A Hydrolase | H2O + Vaccenyl coenzyme A -> CoA + H+ + Vaccenic acid | cytosol | - | k141_139_1 | -
Malonyl-CoA Decarboxylase cytoplasmic | H+ + Malonyl CoA -> Acetyl-CoA + CO2 | cytosol | 4.1.1.9 | k141_174_7 and k141_174_8 | -
PLCD | H2O + Phosphatidyl 1D myo inositol -> 1,2-Diacyl-sn-glycerol (dihexadecanoyl, n-C16:0) + H+ + 1D-myo-Inositol 1-phosphate | cytosol | - | - | -
Fatty acid CoA thioesterase  pentanoate | H2O + Pentanoyl-CoA -> CoA + H+ + Pentanoate | cytosol | - | k141_139_1 | -
Fatty acid  CoA ligase  pentanoate | ATP + CoA + Pentanoate -> AMP + Diphosphate + Pentanoyl-CoA | cytosol | - | - | -
Fatty acid CoA thioesterase  heptanoate | H2O + Heptanoyl-COA -> CoA + H+ + Heptanoate | cytosol | - | k141_139_1 | -
Acyl-CoA synthetase (7:0) | ATP + CoA + Heptanoate -> AMP + Heptanoyl-COA + Diphosphate | cytosol | - | k141_156_20 or k141_58_1 | -

Genes: k141_104_15, k141_114_19, k141_139_1, k141_144_46, k141_156_20, k141_197_42, k141_219_49, k141_58_1, k141_174_9, k141_130_22, k141_174_7, k141_174_8

Subsystem: Fatty Acid Metabolism